YK0002 (franciscozorrilla/melanie_screen_GEMs): Aromatic Compounds Degradation, Nicotinic acid pathway
Organism: an organism or community that the file does not name
6 reactions and 1 gene.
The model file names no subsystems; reactions are grouped by the subsystem or pathway that their identifiers have in BiGG, VMH, KEGG or MetaCyc, so a group may be only a fragment of its pathway.

- Nicotinate + 0.5 O2 => 6-Hydroxynicotinate in the cytosol. Nicotinic acid 6 Hydroxylase, no gene assigned.
- 2 H+ + NADH + O2 + 6-Hydroxynicotinate => CO2 + H2O + NAD+ + 2,5-Dihydroxypyridine in the cytosol. 6 hydroxynicotinic acid monooxygenase (EC 1.14.13.114), no gene assigned.
- O2 + 2,5-Dihydroxypyridine => H+ + N-Formyl maleamic acid in the cytosol. 2 5 dihydroxypyridine dioxygenase (EC 1.13.11.9), no gene assigned.
- H2O + N-Formyl maleamic acid => Formate + H+ + Maleamate in the cytosol. N Formyl maleate deformylase (EC 3.5.1.106), no gene assigned.
- H2O + Maleamate => Ammonium + Maleate in the cytosol. Pyrazinamidase (EC 3.5.1.107), encoded by NZ_CP030105_1_1803.
- Maleate <=> Fumarate in the cytosol. Maleate cis trans isomerase (EC 5.2.1.1), no gene assigned.